Organism: Homo sapiens
Category: Metabolic

Reactions and transport:
1. NADH + Dihydroxyacetone phosphate + Hydrogen Ion => NAD + Glycerol 3-phosphate; catalyst: Glycerol-3-phosphate dehydrogenase [NAD(+)], cytoplasmic (GPD1)
2. Isoeicosanoyl-CoA + Glycerol 3-phosphate => Coenzyme A + LPA(i-20:0/0:0); catalyst: Glycerol-3-phosphate acyltransferase 1, mitochondrial (GPAM)
3. LPA(i-20:0/0:0) + Isopentadecanoyl-CoA => Coenzyme A + PA(i-20:0/i-15:0); catalyst: 1-acyl-sn-glycerol-3-phosphate acyltransferase alpha (AGPAT1)
4. Water + PA(i-20:0/i-15:0) => DG(i-20:0/i-15:0/0:0) + Phosphate; catalyst: Phosphatidate phosphatase LPIN1 (LPIN1)
5. DG(i-20:0/i-15:0/0:0) + Isotetracosanoyl-CoA => Coenzyme A + TG(i-20:0/i-15:0/i-24:0); catalyst: Diacylglycerol O-acyltransferase 1 (DGAT1)

Linked pathways:
Glycolysis via Dihydroxyacetone phosphate

Proteins:
Glycerol-3-phosphate acyltransferase 1, mitochondrial (GPAM, Q9HCL2); Glycerol-3-phosphate dehydrogenase [NAD(+)], cytoplasmic (GPD1, P21695); 1-acyl-sn-glycerol-3-phosphate acyltransferase alpha (AGPAT1, Q99943); Diacylglycerol O-acyltransferase 1 (DGAT1, O75907); Phosphatidate phosphatase LPIN1 (LPIN1, Q14693)

Metabolites:
Coenzyme A; DG(i-20:0/i-15:0/0:0); Dihydroxyacetone phosphate; Glycerol 3-phosphate; Hydrogen Ion; Isoeicosanoyl-CoA; Isopentadecanoyl-CoA; Isotetracosanoyl-CoA; LPA(i-20:0/0:0); NAD; NADH; PA(i-20:0/i-15:0); Phosphate; TG(i-20:0/i-15:0/i-24:0); Water

Summary:
A triglyceride (TG, triacylglycerol, TAG, or triacylglyceride) is an ester derived from glycerol and three fatty acids. Triglycerides are the main constituents of body fat in humans and other animals, as well as vegetable fat. They are also present in the blood to enable the bidirectional transference of adipose fat and blood glucose from the liver, and are a major component of human skin oils. (Wikipedia) De novo biosynthesis of triglycerides is also known as the phosphatidic acid pathway, and it is mainly associated with the liver and adipose tissue. All membrane-localized enzymes are coloured dark green in the image. First, dihydroxyacetone phosphate (or glycerone phosphate) from glycolysis is used by the cytosolic enzyme glycerol-3-phosphate dehydrogenase [NAD(+)] to synthesize sn-glycerol 3-phosphate. Second, the mitochondrial outer membrane enzyme glycerol-3-phosphate acyltransferase esterifies an acyl-group to the sn-1 position of sn-glycerol 3-phosphate to form 1-acyl-sn-glycerol 3-phosphate (lysophosphatidic acid or LPA). The next three steps are localized to the endoplasmic reticulum membrane. The enzyme 1-acyl-sn-glycerol-3-phosphate acyltransferase converts LPA into phosphatidic acid (1,2-diacyl-sn-glycerol 3-phosphate) by esterifying an acyl-group to the sn-2 position of the glycerol backbone. Next, magnesium-dependent phosphatidate phosphatase catalyzes the conversion of phosphatidic acid into diacylglycerol. Last, the enzyme diacylglycerol O-acyltransferase synthesizes triacylglycerol from diacylglycerol and a fatty acyl-CoA.

References:
PMID 18238778, PMID 21873652, PMID 16214399, PMID 8944226, PMID 24549054, PMID 7772607, PMID 14702039, PMID 17974005

Pathway: De Novo Triacylglycerol Biosynthesis TG(i-20:0/i-15:0/i-24:0) (SMP0040474, PW041378)